SRR9274942.asm1 (Gibbons-Lab/2021_microbiome_course_data): Fatty acid activation
Organism: an organism or community that the file does not name
7 reactions and 5 genes.
The model file names no subsystems; reactions are grouped by the subsystem or pathway that their identifiers have in BiGG, VMH, KEGG or MetaCyc, so a group may be only a fragment of its pathway.

- ATP + CoA + Hexadecanoate (n-C16:0) → AMP + Palmitoyl-CoA (n-C16:0CoA) + Diphosphate in the cytosol. Fatty acid  CoA ligase  hexadecanoate (EC 6.2.1.3), encoded by k141_11_21 or k141_37_101 or k141_37_106 or k141_37_158. Rhea 30751, 30752; KEGG R01280; MetaNetX MNXR99153.
- ATP + CoA + Hexadecenoate (n-C16:1) → AMP + Hexadecenoyl-CoA (n-C16:1CoA) + Diphosphate in the cytosol. Fatty acid  CoA ligase  hexadecenoate, encoded by k141_11_21 or k141_37_101 or k141_37_106 or k141_37_158. MetaNetX MNXR99156.
- ATP + CoA + Octadecanoate (n-C18:0) → AMP + Diphosphate + Stearoyl-CoA (n-C18:0CoA) in the cytosol. Fatty acid  CoA ligase  octadecanoate (EC 6.2.1.3), encoded by k141_11_21 or k141_37_101 or k141_37_106 or k141_37_158. Rhea 33615, 33616; MetaNetX MNXR99164.
- ATP + CoA + Octadecenoate (n-C18:1) → AMP + Octadecenoyl-CoA (n-C18:1CoA) + Diphosphate in the cytosol. Fatty acid  CoA ligase  octadecenoate, encoded by k141_11_21 or k141_37_101 or k141_37_106 or k141_37_158 or k141_37_548. MetaNetX MNXR99168.
- ATP + CoA + Vaccenic acid → AMP + Diphosphate + Vaccenyl coenzyme A in the cytosol. Fatty-acid--CoA ligase, encoded by k141_11_21 or k141_37_106 or k141_37_158. MetaNetX MNXR99170.
- ATP + CoA + Linoleic acid (all cis C18:2) n-6 → AMP + Linoleic coenzyme A + Diphosphate in the cytosol. Linoleic acid:CoA ligase (AMP-forming) (EC 6.2.1.3), encoded by k141_11_21 or k141_37_101 or k141_37_106 or k141_37_158. Rhea 33651, 33652; MetaNetX MNXR99175.
- ATP + CoA + Octanoate (n-C8:0) → AMP + Octanoyl-CoA (n-C8:0CoA) + Diphosphate in the cytosol. Fatty-acid--CoA ligase (octanoate) (EC 6.2.1.3), encoded by k141_11_21 or k141_37_101 or k141_37_106 or k141_37_158. Rhea 33631, 33632; MetaNetX MNXR99205.

Genes: k141_11_21, k141_37_101, k141_37_106, k141_37_158, k141_37_548